1262755.0 (lanl/friendlyNets): Butanoate metabolism
Organism: Blautia sp. CAG:237
3 reactions and 4 genes.
The model file names no subsystems; reactions are grouped by the subsystem or pathway that their identifiers have in BiGG, VMH, KEGG or MetaCyc, so a group may be only a fragment of its pathway.

1. Butanoyl-CoA:acetate CoA-transferase, EC 2.8.3.8
   Butyryl-CoA + Acetate ⇌ Butyrate + Acetyl-CoA  (cytosol)
   Genes: CDB76303.1

2. rxn02527, EC 1.1.1.-
   Butanal + NADH + H+ ⇌ n-Butanol + NAD  (cytosol)
   Genes: CDB76387.1

3. Acetoacetate:CoA ligase (AMP-forming), EC 6.2.1.16
   ATP + CoA + Acetoacetate → PPi + AMP + H+ + Acetoacetyl-CoA  (cytosol)
   Genes: CDB76302.1 or CDB77979.1